BC (cumbof/muODE): ethanolamine utilization
Organism: an organism or community that the file does not name
23 reactions and 5 genes.

- ATP + Acetate <=> ADP + Acetylphosphate in the cytosol. ATP:acetate phosphotransferase (EC 2.7.2.1), encoded by CP022412_2_1054 or CP022412_2_2479. KEGG R00315; MetaNetX MNXR95269.
- Phosphate + Acetyl-CoA <=> CoA + Acetylphosphate in the cytosol. acetyl-CoA:phosphate acetyltransferase (EC 2.3.1.8), encoded by CP022412_2_1053. KEGG R00230; MetaNetX MNXR103319.
- NAD + Ethanol <=> H+ + NADH + Acetaldehyde in the cytosol. Ethanol:NAD+ oxidoreductase (EC 1.1.1.1), encoded by CP022412_2_1127. KEGG R00754; MetaNetX MNXR95725.
- NAD + CoA + Acetaldehyde <=> H+ + NADH + Acetyl-CoA in the cytosol. acetaldehyde:NAD+ oxidoreductase (CoA-acetylating) (EC 1.2.1.10), no gene assigned. KEGG R00228; MetaNetX MNXR95210.
- NAD + Glycerol <=> H+ + NADH + D-Glyceraldehyde in the cytosol. Glycerol:NAD+ oxidoreductase (EC 1.1.1.21), encoded by CP022412_2_1127 or CP022412_2_304. KEGG R01036; MetaNetX MNXR95709.
- NAD + CoA + Butanal <=> H+ + NADH + Butyryl-CoA in the cytosol. butanal:NAD+ oxidoreductase (CoA-acylating) (EC 1.2.1.10), no gene assigned. KEGG R01172; MetaNetX MNXR96320.
- ATP + Propionate <=> ADP + Propionyl phosphate in the cytosol. ATP:propanoate phosphotransferase (EC 2.7.2.15, 2.7.2.1), encoded by CP022412_2_1054 or CP022412_2_2479. KEGG R01353; MetaNetX MNXR106946.
- NAD + Retinol <=> H+ + NADH + Retinal in the cytosol. Retinol:NAD+ oxidoreductase (EC 1.1.1.1), encoded by CP022412_2_1127. KEGG R02124; MetaNetX MNXR103439.
- NADH + Mevaldate => NAD + Mevalonic acid in the cytosol. (R)-Mevalonate:NAD+ oxidoreductase (EC 1.1.1.1), encoded by CP022412_2_1127. KEGG R02246; MetaNetX MNXR107403.
- H+ + NADH + Propanal <=> NAD + Optal in the cytosol. Propane-1,3-diol:NAD+ 1-oxidoreductase (EC 1.1.1.1), encoded by CP022412_2_1127. KEGG R02377; MetaNetX MNXR95727.
- NAD + 2-phenylethanol <=> H+ + NADH + alpha-Tolualdehyde in the cytosol. Phenylethylalcohol:NAD+ oxidoreductase (EC 1.1.1.1), encoded by CP022412_2_1127. KEGG R02611; MetaNetX MNXR95722.
- NAD + Tyrosol <=> H+ + NADH + 4-Hydroxyphenylacetaldehyde in the cytosol. 4-Hydroxyphenylethanol:NAD+ oxidoreductase (EC 1.1.1.1), encoded by CP022412_2_1127. KEGG R04304; MetaNetX MNXR108795.
- NAD + 5beta-Cholestane-3alpha,7alpha,26-triol <=> H+ + NADH + 3alpha,7alpha-Dihydroxy-5beta-cholestan-26-al in the cytosol. rxn03282 (EC 1.1.1.1), encoded by CP022412_2_1127. KEGG R04805; MetaNetX MNXR109129.
- NAD + 3,4-Dihydroxyphenylethyleneglycol <=> H+ + NADH + 3,4-Dihydroxymandelaldehyde in the cytosol. 3,4-Dihydroxyphenylethyleneglycol:NAD+ oxidoreductase (EC 1.1.1.1), encoded by CP022412_2_1127. KEGG R04880; MetaNetX MNXR94833.
- NAD + Isoamyl alcohol <=> H+ + NADH + 3-Methylbutanal in the cytosol. 3-Methylbutanol:NAD(P) oxidoreductase (EC 1.1.1.1), encoded by CP022412_2_1127. MetaNetX MNXR95720.
- NAD + 1-Naphthalenemethanol <=> H+ + NADH + 1-Naphthaldehyde in the cytosol. 1-hydroxymethylnaphthalene:NAD+ oxidoreductase (EC 1.1.1.1), encoded by CP022412_2_1127. KEGG R06917; MetaNetX MNXR110642.
- NAD + (2-Naphthyl)methanol <=> H+ + NADH + 2-Naphthaldehyde in the cytosol. (2-naphthyl)methanol:NAD+ oxidoreductase (EC 1.1.1.1), encoded by CP022412_2_1127. KEGG R06927; MetaNetX MNXR110652.
- H+ + NADH + Chloral hydrate => H2O + NAD + Trichloroethanol in the cytosol. Trichloroethanol:NAD+ oxidoreductase (EC 1.1.1.1), encoded by CP022412_2_1127. KEGG R07105; MetaNetX MNXR110813.
- H+ + NADH + Aldophosphamide <=> NAD + Alcophosphamide in the cytosol. alcophosphamide:NAD+ oxidoreductase (EC 1.1.1.1), encoded by CP022412_2_1127. KEGG R08281; MetaNetX MNXR111836.
- NAD + 2-Phenyl-1,3-propanediol monocarbamate <=> H+ + NADH + 3-Carbamoyl-2-phenylpropionaldehyde in the cytosol. 2-phenyl-1,3-propanediol monocarbamate:NAD+ oxidoreductase (EC 1.1.1.1), encoded by CP022412_2_1127. KEGG R08306; MetaNetX MNXR111858.
- NAD + 4-Hydroxy-5-phenyltetrahydro-1,3-oxazin-2-one <=> H+ + NADH + 5-Phenyl-1,3-oxazinane-2,4-dione in the cytosol. 4-hydroxy-5-phenyltetrahydro-1,3-oxazin-2-one:NAD+ oxidoreductase (EC 1.1.1.1), encoded by CP022412_2_1127. KEGG R08310; MetaNetX MNXR111862.
- NAD + trans-3-Chloro-2-propene-1-ol <=> H+ + NADH + 3-Chloroallyl aldehyde in the cytosol. trans-3-Chloro-2-propene-1-ol:NAD+ oxidoreductase (EC 1.1.1.1), encoded by CP022412_2_1127. KEGG R05233; MetaNetX MNXR109409.
- NAD + cis-3-Chloro-2-propene-1-ol <=> H+ + NADH + cis-3-Chloroallyl aldehyde in the cytosol. cis-3-Chloro-2-propene-1-ol:NAD+ oxidoreductase (EC 1.1.1.1), encoded by CP022412_2_1127. KEGG R05234; MetaNetX MNXR109410.

Genes: CP022412_2_1053, CP022412_2_1054, CP022412_2_2479, CP022412_2_1127, CP022412_2_304